Terpenoid backbone biosynthesis in Haemophilus influenzae Rd KW20
Subsystem of AGORA2 Haemophilus influenzae Rd KW20, a genome-scale metabolic model of Haemophilus influenzae Rd KW20, version 2.01. It holds 14 reactions and 8 genes.
Reactions are grouped by the subsystem they have in other AGORA2 strains.

- Glyceraldehyde 3-phosphate + H+ + Pyruvate -> CO2 + 1-deoxy-D-xylulose 5-phosphate in the cytoplasm. 1-deoxy-D-xylulose 5-phosphate synthase (EC 4.1.3.37), encoded by 71421.8.1501.peg.
- 1-deoxy-D-xylulose 5-phosphate + H+ + NADPH <-> 2-C-methyl-D-erythritol 4-phosphate + NADP+ in the cytoplasm. 1-deoxy-D-xylulose reductoisomerase, reversible (EC 1.1.1.267), encoded by HI0807.
- 2-C-methyl-D-erythritol 4-phosphate + CTP + H+ -> 4-(cytidine 5-diphospho)-2-C-methyl-D-erythritol + Diphosphate in the cytoplasm. 2-C-methyl-D-erythritol 4-phosphate cytidylyltransferase (EC 2.7.7.60), encoded by HI0672.
- 4-(cytidine 5-diphospho)-2-C-methyl-D-erythritol + ATP -> 2-phospho-4-(cytidine 5-diphospho)-2-C-methyl-D-erythritol + ADP + H+ in the cytoplasm. 4-(cytidine 5-diphospho)-2-C-methyl-D-erythritol kinase (EC 2.7.1.148), encoded by HI1608.
- 2-phospho-4-(cytidine 5-diphospho)-2-C-methyl-D-erythritol -> 2-C-methyl-D-erythritol 2,4-cyclodiphosphate + CMP in the cytoplasm. 2-C-methyl-D-erythritol 2,4-cyclodiphosphate synthase (EC 4.6.1.12), encoded by HI0671.
- 2-C-methyl-D-erythritol 2,4-cyclodiphosphate + NADH -> 1-hydroxy-2-methyl-2-(E)-butenyl 4-diphosphate + H2O + NAD+ in the cytoplasm. 2C-methyl-D-erythritol 2,4 cyclodiphosphate dehydratase (EC 1.17.7.1), encoded by HI0368.
- 1-hydroxy-2-methyl-2-(E)-butenyl 4-diphosphate + H+ + NADH -> Dimethylallyl diphosphate + H2O + NAD+ in the cytoplasm. 1-hydroxy-2-methyl-2-(E)-butenyl 4-diphosphate reductase (dmpp) (EC 1.17.1.2), encoded by HI1007.
- 1-hydroxy-2-methyl-2-(E)-butenyl 4-diphosphate + H+ + NADPH <-> Dimethylallyl diphosphate + H2O + NADP+ in the cytoplasm. 4-hydroxy-3-methylbut-2-enyl diphosphate reductase (NADP), reversible (EC 1.17.1.2), encoded by HI1007.
- 1-hydroxy-2-methyl-2-(E)-butenyl 4-diphosphate + H+ + NADH -> H2O + Isopentenyl diphosphate + NAD+ in the cytoplasm. 1-hydroxy-2-methyl-2-(E)-butenyl 4-diphosphate reductase (ipdp) (EC 1.17.1.2), encoded by HI1007.
- 2-trans,6-trans,10-trans-geranylgeranyl diphosphate(3-) + Isopentenyl diphosphate -> all-trans-Pentaprenyl diphosphate + Diphosphate in the cytoplasm. geranylgeranyltranstransferase (EC 2.5.1.81), encoded by HI0881.
- Isopentenyl diphosphate + all-trans-Pentaprenyl diphosphate -> all-trans-Hexaprenyl diphosphate + Diphosphate in the cytoplasm. trans-pentaprenyltranstransferase (EC 2.5.1.90), encoded by HI0881.
- all-trans-Hexaprenyl diphosphate + Isopentenyl diphosphate -> all-trans-Heptaprenyl diphosphate + Diphosphate in the cytoplasm. trans-hexaprenyltranstransferase (EC 2.5.1.30), encoded by HI0881.
- all-trans-Heptaprenyl diphosphate + Isopentenyl diphosphate -> all-trans-Octaprenyl diphosphate + Diphosphate in the cytoplasm. all-trans-Heptaprenyltransferase (EC 2.5.1.90), encoded by HI0881.
- 1-hydroxy-2-methyl-2-(E)-butenyl 4-diphosphate + H+ + NADPH -> H2O + Isopentenyl diphosphate + NADP+ in the cytoplasm. isopentenyl-diphosphateNAD(P)+ oxidoreductase (EC 1.17.1.2), encoded by HI1007.

Genes: HI1608, HI1007, HI0807, 71421.8.1501.peg, HI0881, HI0368, HI0671, HI0672